Histidine metabolism - Providencia stuartii ATCC 33672
KEGG pathway psx00340
Organism: Providencia stuartii ATCC 33672 (Prokaryotes > Bacteria > Enterobacteria > Providencia)
Genes are placed on KEGG's reference pathway by orthology. The organism may not use every step.
Class: Metabolism > Amino acid metabolism

Histidine biosynthesis, PRPP => histidine (module M00026, complete in this genome)
1) 5-Phospho-alpha-D-ribose 1-diphosphate <=> 1-(5-Phospho-D-ribosyl)-ATP. 1-(5-Phospho-D-ribosyl)-ATP + Diphosphate <=> ATP + 5-Phospho-alpha-D-ribose 1-diphosphate (R01071, EC 2.4.2.17). Catalysed by ATP phosphoribosyltransferase: hisG (DR96_2330).
2) 1-(5-Phospho-D-ribosyl)-ATP => Phosphoribosyl-AMP. 1-(5-Phospho-D-ribosyl)-ATP + H2O <=> Phosphoribosyl-AMP + Diphosphate (R04035, EC 3.6.1.31). Catalysed by phosphoribosyl-AMP cyclohydrolase / phosphoribosyl-ATP pyrophosphohydrolase: hisE (DR96_2323).
3) Phosphoribosyl-AMP => 5-(5-Phospho-D-ribosylaminoformimino)-1-(5-phosphoribosyl)-imidazole-4-carboxamide. Phosphoribosyl-AMP + H2O <=> 5-(5-Phospho-D-ribosylaminoformimino)-1-(5-phosphoribosyl)-imidazole-4-carboxamide (R04037, EC 3.5.4.19). Catalysed by phosphoribosyl-AMP cyclohydrolase / phosphoribosyl-ATP pyrophosphohydrolase: hisE.
4) 5-(5-Phospho-D-ribosylaminoformimino)-1-(5-phosphoribosyl)-imidazole-4-carboxamide <=> N-(5'-Phospho-D-1'-ribulosylformimino)-5-amino-1-(5''-phospho-D-ribosyl)-4-imidazolecarboxamide (R04640, EC 5.3.1.16). Catalysed by phosphoribosylformimino-5-aminoimidazole carboxamide ribotide isomerase: hisA (DR96_2325).
5) N-(5'-Phospho-D-1'-ribulosylformimino)-5-amino-1-(5''-phospho-D-ribosyl)-4-imidazolecarboxamide => D-erythro-1-(Imidazol-4-yl)glycerol 3-phosphate. N-(5'-Phospho-D-1'-ribulosylformimino)-5-amino-1-(5''-phospho-D-ribosyl)-4-imidazolecarboxamide + L-Glutamine <=> D-erythro-1-(Imidazol-4-yl)glycerol 3-phosphate + 1-(5'-Phosphoribosyl)-5-amino-4-imidazolecarboxamide + L-Glutamate (R04558, EC 4.3.2.10). Catalysed by imidazole glycerol-phosphate synthase subunit HisF: hisF (DR96_2324); imidazole glycerol-phosphate synthase subunit HisH: hisH (DR96_2326).
6) D-erythro-1-(Imidazol-4-yl)glycerol 3-phosphate => 3-(Imidazol-4-yl)-2-oxopropyl phosphate. D-erythro-1-(Imidazol-4-yl)glycerol 3-phosphate <=> 3-(Imidazol-4-yl)-2-oxopropyl phosphate + H2O (R03457, EC 4.2.1.19). Catalysed by imidazoleglycerol-phosphate dehydratase / histidinol-phosphatase: hisB (DR96_2327).
7) 3-(Imidazol-4-yl)-2-oxopropyl phosphate <=> L-Histidinol phosphate. L-Histidinol phosphate + 2-Oxoglutarate <=> 3-(Imidazol-4-yl)-2-oxopropyl phosphate + L-Glutamate (R03243, EC 2.6.1.9). Catalysed by histidinol-phosphate aminotransferase: hisC (DR96_2328), DR96_3443.
8) L-Histidinol phosphate => L-Histidinol. L-Histidinol phosphate + H2O <=> L-Histidinol + Orthophosphate (R03013, EC 3.1.3.15). Catalysed by imidazoleglycerol-phosphate dehydratase / histidinol-phosphatase: hisB; histidinol-phosphatase: DR96_1548, DR96_1585.
9) L-Histidinol => L-Histidinal. L-Histidinol + NAD+ <=> L-Histidinal + NADH + H+ (R03012, EC 1.1.1.23). Catalysed by histidinol dehydrogenase: hisD (DR96_2329).
10) L-Histidinal => L-Histidine. L-Histidinal + H2O + NAD+ <=> L-Histidine + NADH + H+ (R01163, EC 1.1.1.23). Catalysed by histidinol dehydrogenase: hisD.

Histidine degradation, histidine => N-formiminoglutamate => glutamate (module M00045, complete in this genome)
1) L-Histidine => Urocanate. L-Histidine <=> Urocanate + Ammonia (R01168, EC 4.3.1.3). Catalysed by histidine ammonia-lyase: hutH (DR96_3696).
2) Urocanate => 4-Imidazolone-5-propanoate. 4-Imidazolone-5-propanoate <=> Urocanate + H2O (R02914, EC 4.2.1.49). Catalysed by urocanate hydratase: hutU (DR96_3697), hutU (DR96_515).
3) 4-Imidazolone-5-propanoate => N-Formimino-L-glutamate. 4-Imidazolone-5-propanoate + H2O <=> N-Formimino-L-glutamate (R02288, EC 3.5.2.7). Catalysed by imidazolonepropionase: hutI (DR96_3699).
4) N-Formimino-L-glutamate => N-Formyl-L-glutamate. Reaction R02286. No gene is listed for this step.
5) N-Formyl-L-glutamate => L-Glutamate. Reaction R00525. No gene is listed for this step.
Alternative to steps 4-5: N-Formimino-L-glutamate => L-Glutamate. N-Formimino-L-glutamate + H2O <=> L-Glutamate + Formamide (R02285, EC 3.5.3.8). Catalysed by formiminoglutamase: hutG (DR96_3809).

Further reactions
L-Glutamate + L-Cysteine => gamma-L-Glutamyl-L-cysteine. ATP + L-Glutamate + L-Cysteine <=> ADP + Orthophosphate + gamma-L-Glutamyl-L-cysteine (R00894, EC 6.3.2.2). Catalysed by glutamate---cysteine ligase: gshA (DR96_2079).

Modules complete in this genome
Histidine biosynthesis, PRPP => histidine (M00026)
Histidine degradation, histidine => N-formiminoglutamate => glutamate (M00045)
